ModelinRefCondition_mppp9om (SystemsBioinformatics/cbmpy): Tyrosine, Tryptophan, and Phenylalanine Metabolism
Organism: an organism or community that the file does not name
19 reactions.
The model file names no subsystems; reactions are grouped by the subsystem or pathway that their identifiers have in BiGG, VMH, KEGG or MetaCyc, so a group may be only a fragment of its pathway.

- 2-Oxoglutarate + L-Tyrosine <=> 3-(4-Hydroxyphenyl)pyruvate + L-Glutamate in the cytosol. tyrosine transaminase (EC 2.6.1.1, 2.6.1.5, 2.6.1.57), no gene assigned.
- 2-Oxoglutarate + L-Phenylalanine <=> L-Glutamate + Phenylpyruvate in the cytosol. phenylalanine transaminase (EC 2.6.1.1, 2.6.1.5, 2.6.1.57), no gene assigned.
- ATP + Shikimate => ADP + H+ + Shikimate 5-phosphate in the cytosol. shikimate kinase (EC 2.7.1.71), no gene assigned.
- 5-O-(1-Carboxyvinyl)-3-phosphoshikimate => Phosphate + chorismate in the cytosol. chorismate synthase (EC 4.2.3.5), no gene assigned.
- L-Glutamine + chorismate => H+ + L-Glutamate + Pyruvate + Anthranilate in the cytosol. anthranilate synthase (EC 4.1.3.27), no gene assigned.
- 5-Phospho-alpha-D-ribose 1-diphosphate + Anthranilate => Diphosphate + N-(5-Phospho-D-ribosyl)anthranilate in the cytosol. anthranilate phosphoribosyltransferase (EC 2.4.2.18), no gene assigned.
- N-(5-Phospho-D-ribosyl)anthranilate => 1-(2-Carboxyphenylamino)-1-deoxy-D-ribulose 5-phosphate in the cytosol. phosphoribosylanthranilate isomerase (irreversible) (EC 5.3.1.24), no gene assigned.
- H+ + 1-(2-Carboxyphenylamino)-1-deoxy-D-ribulose 5-phosphate => CO2 + H2O + C'-(3-Indolyl)-glycerol 3-phosphate in the cytosol. indole-3-glycerol-phosphate synthase (EC 4.1.1.48), no gene assigned.
- C'-(3-Indolyl)-glycerol 3-phosphate => Glyceraldehyde 3-phosphate + Indole in the cytosol. Tryptophan synthase (indoleglycerol phosphate) (EC 4.1.2.8, 4.2.1.20), no gene assigned.
- Indole + L-Serine <=> L-Tryptophan + H2O in the cytosol. Tryptophan synthase (indole) (EC 4.2.1.122, 4.2.1.20), no gene assigned.
- L-Serine + C'-(3-Indolyl)-glycerol 3-phosphate => H2O + Glyceraldehyde 3-phosphate + L-Tryptophan in the cytosol. tryptophan synthase (indoleglycerol phosphate) (EC 4.2.1.20), no gene assigned.
- chorismate => Prephenate in the cytosol. chorismate mutase (EC 5.4.99.5), no gene assigned.
- H+ + Prephenate => CO2 + H2O + Phenylpyruvate in the cytosol. prephenate dehydratase (EC 4.2.1.51, 4.2.1.91), no gene assigned.
- Nicotinamide adenine dinucleotide + Prephenate => Nicotinamide adenine dinucleotide - reduced + 3-(4-Hydroxyphenyl)pyruvate + CO2 in the cytosol. prephenate dehydrogenase (EC 1.3.1.12), no gene assigned.
- H2O + Indole-3-acetamide => Ammonium + Indole-3-acetate in the cytosol. amidase (EC 3.5.1.4), no gene assigned.
- H2O + 2-Phenylacetamide => Ammonium + Phenylacetic acid in the cytosol. amidase (EC 3.5.1.11, 3.5.1.4), no gene assigned.
- H2O + D-Erythrose 4-phosphate + Phosphoenolpyruvate => Phosphate + 2-Dehydro-3-deoxy-D-arabino-heptonate 7-phosphate in the cytosol. 3-deoxy-D-arabino-heptulosonate 7-phosphate synthetase (EC 2.5.1.54), no gene assigned.
- 2-Dehydro-3-deoxy-D-arabino-heptonate 7-phosphate => Phosphate + 3-Dehydroquinate in the cytosol. 3-dehydroquinate synthase (EC 4.2.3.4), no gene assigned.
- 3-Dehydroquinate => H2O + 3-Dehydroshikimate in the cytosol. 3-dehydroquinate dehydratase, irreversible (EC 4.2.1.10), no gene assigned.